Glycine, serine and threonine metabolism in Latilactobacillus sakei
Subsystem of Lactobacillus sakei strain MFPB16A1401 (Tjmoutinho/Lactobacillus), a genome-scale metabolic model of Latilactobacillus sakei. It holds 11 reactions and 13 genes.
The model file names no subsystems; reactions are grouped by the subsystem or pathway that their identifiers have in BiGG, VMH, KEGG or MetaCyc, so a group may be only a fragment of its pathway.

1. ATP:(R)-glycerate 3-phosphotransferase, EC 2.7.1.31
   ATP + Glycerate <-> ADP + H+ + 3-Phosphoglycerate  (cytosol)
   Genes: 1599__SBML_DOTFSBML_DOT__peg_._788

2. L-threonine ammonia-lyase (2-oxobutanoate-forming), EC 4.3.1.19
   L-Threonine -> NH3 + 2-Oxobutyrate  (cytosol)
   Genes: 1599__SBML_DOTFSBML_DOT__peg_._586

3. rxn12191, EC 1.1.1.-, 1.1.1.1
   NADP + Choline <-> NADPH + H+ + Betaine aldehyde  (cytosol)
   Genes: 1599__SBML_DOTFSBML_DOT__peg_._1000 or 1599__SBML_DOTFSBML_DOT__peg_._114 or 1599__SBML_DOTFSBML_DOT__peg_._1792 or 1599__SBML_DOTFSBML_DOT__peg_._394 or 1599__SBML_DOTFSBML_DOT__peg_._558

4. choline dehydrogenase, EC 1.1.1.1
   NAD + Choline <-> NADH + H+ + Betaine aldehyde  (cytosol)
   Genes: 1599__SBML_DOTFSBML_DOT__peg_._1000 or 1599__SBML_DOTFSBML_DOT__peg_._114 or 1599__SBML_DOTFSBML_DOT__peg_._1792 or 1599__SBML_DOTFSBML_DOT__peg_._394 or 1599__SBML_DOTFSBML_DOT__peg_._558

5. L-Threonine:NAD+ oxidoreductase, EC 1.1.1.103
   NAD + L-Threonine <-> NADH + H+ + L-2-Amino-acetoacetate  (cytosol)
   Genes: 1599__SBML_DOTFSBML_DOT__peg_._524 or 1599__SBML_DOTFSBML_DOT__peg_._524

6. Acetyl-CoA:glycine C-acetyltransferase, EC 2.3.1.29
   Acetyl-CoA + Glycine <-> CoA + L-2-Amino-acetoacetate  (cytosol)
   Genes: 1599__SBML_DOTFSBML_DOT__peg_._523

7. Trimethylaminoacetate:L-homosysteine S-methyltransferase, EC 2.1.1.5
   Homocysteine + BET -> L-Methionine + Dimethylglycine  (cytosol)

8. S-Adenosyl-L-methionine:glycine N-methyltransferase, EC 2.1.1.156, 2.1.1.162, 2.1.1.20
   S-Adenosyl-homocysteine + H+ + Sarcosine -> S-Adenosyl-L-methionine + Glycine  (cytosol)

9. 5,10-Methylenetetrahydrofolate:glycine hydroxymethyltransferase, EC 2.1.2.1
   H2O + Glycine + 5-10-Methylenetetrahydrofolate <-> L-Serine + Tetrahydrofolate  (cytosol)
   Genes: 1599__SBML_DOTFSBML_DOT__peg_._1223

10. L-serine ammonia-lyase, EC 4.2.1.13, 4.3.1.17, 4.3.1.19
   L-Serine -> NH3 + Pyruvate  (cytosol)
   Genes: 1599__SBML_DOTFSBML_DOT__peg_._332 and 1599__SBML_DOTFSBML_DOT__peg_._333

11. S-aminomethyldihydrolipoylprotein:(6S)-tetrahydrofolate aminomethyltransferase (ammonia-forming), EC 2.1.2.10
   Tetrahydrofolate + S-Aminomethyldihydrolipoylprotein -> NH3 + 5-10-Methylenetetrahydrofolate + Dihydrolipolprotein  (cytosol)
   Genes: 1599__SBML_DOTFSBML_DOT__peg_._731